One subsystem of Model Exported from COBRA Toolbox (emilpaulitz/PCM), a genome-scale metabolic model of an organism or community that the file does not name: 5 reactions and 4 genes.

reaction | equation | compartment | EC | gene rule | PMID
Gln synthetase | Adenosine 5-triphosphate + Glutamate + Ammonia => Adenosine 5-diphosphate + Orthophosphate + Glutamine + H+, proton | chloroplast | 6.3.1.2 | ATZin9_5G35620 | -
L-glutamate:ferredoxin oxidoreductase (transaminating) | alpha-Ketoglutarate, 2-Oxoglutarate + Glutamine + 2 H+, proton + 2 Reduced ferredoxin => 2 Glutamate + 2 Oxidized ferredoxin | chloroplast | 1.4.7.1 | ATZin9_2G41300 | -
L-glutamate:ferredoxin oxidoreductase (transaminating) | alpha-Ketoglutarate, 2-Oxoglutarate + Glutamine + 2 H+, proton + 2 Reduced ferredoxin => 2 Glutamate + 2 Oxidized ferredoxin | chloroplast | 1.4.7.1 | ATZin9_5G13010 | -
L-glutamate:ferredoxin oxidoreductase (transaminating) | alpha-Ketoglutarate, 2-Oxoglutarate + Glutamine + 2 H+, proton + 2 Reduced ferredoxin => 2 Glutamate + 2 Oxidized ferredoxin | chloroplast | 1.4.7.1 | ATZin9_5G51920 | -
L-glutamate:NAD+ oxidoreductase (transaminating) | NADH + alpha-Ketoglutarate, 2-Oxoglutarate + Glutamine + H+, proton => 2 Glutamate + NAD+ | chloroplast | 1.4.1.14 | ATZin9_5G51920 | -

Genes: ATZin9_5G35620, ATZin9_2G41300, ATZin9_5G13010, ATZin9_5G51920

Subsystem: MetaCyc:Inorganic Nitrogen Assimilation